A KEGG organism pathway
Organism: Yersinia pseudotuberculosis MD67 (Prokaryotes > Bacteria > Enterobacteria > Yersinia)
Derived from the reference map by orthology, which does not show that the pathway is active here.

[Reaction sequence 1]
1) Pyruvate => (S)-2-Acetolactate. (S)-2-Acetolactate + CO2 <=> 2 Pyruvate (R00226, EC 2.2.1.6). Catalysed by acetolactate synthase I/II/III large subunit: ilvB (BZ21_1497), ilvB (BZ21_3483), ilvB (BZ21_4059); acetolactate synthase I/III small subunit: ilvN (BZ21_1498), ilvN (BZ21_4060); acetolactate synthase II small subunit: ilvM (BZ21_3484).
2) (S)-2-Acetolactate <=> 3-Hydroxy-3-methyl-2-oxobutanoic acid (R05071, EC 1.1.1.86). Catalysed by ketol-acid reductoisomerase: ilvC (BZ21_3494).
3) 3-Hydroxy-3-methyl-2-oxobutanoic acid => (R)-2,3-Dihydroxy-3-methylbutanoate. (R)-2,3-Dihydroxy-3-methylbutanoate + NADP+ <=> 3-Hydroxy-3-methyl-2-oxobutanoic acid + NADPH + H+ (R04440, EC 1.1.1.86). Catalysed by ketol-acid reductoisomerase: ilvC.
Alternative to steps 2-3: (S)-2-Acetolactate => (R)-2,3-Dihydroxy-3-methylbutanoate. (R)-2,3-Dihydroxy-3-methylbutanoate + NADP+ <=> (S)-2-Acetolactate + NADPH + H+ (R04439, EC 1.1.1.86). Catalysed by ketol-acid reductoisomerase: ilvC.
4) (R)-2,3-Dihydroxy-3-methylbutanoate => 3-Methyl-2-oxobutanoic acid. (R)-2,3-Dihydroxy-3-methylbutanoate <=> 3-Methyl-2-oxobutanoic acid + H2O (R04441, EC 4.2.1.9). Catalysed by dihydroxy-acid dehydratase: ilvD (BZ21_3486).
5) 3-Methyl-2-oxobutanoic acid <=> L-Valine. L-Valine + 2-Oxoglutarate <=> 3-Methyl-2-oxobutanoic acid + L-Glutamate (R01214, EC 2.6.1.42). Catalysed by branched-chain amino acid aminotransferase: ilvE (BZ21_3485).
6) New starting compound: 2-Oxobutanoate => (S)-2-Aceto-2-hydroxybutanoate. Pyruvate + 2-Oxobutanoate <=> (S)-2-Aceto-2-hydroxybutanoate + CO2 (R08648, EC 2.2.1.6). Catalysed by acetolactate synthase I/II/III large subunit: ilvB; acetolactate synthase I/III small subunit: ilvN; acetolactate synthase II small subunit: ilvM.
7) (S)-2-Aceto-2-hydroxybutanoate <=> (R)-3-Hydroxy-3-methyl-2-oxopentanoate (R05069, EC 1.1.1.86). Catalysed by ketol-acid reductoisomerase: ilvC.
8) (R)-3-Hydroxy-3-methyl-2-oxopentanoate => (R)-2,3-Dihydroxy-3-methylpentanoate. (R)-2,3-Dihydroxy-3-methylpentanoate + NADP+ <=> (R)-3-Hydroxy-3-methyl-2-oxopentanoate + NADPH + H+ (R05068, EC 1.1.1.86). Catalysed by ketol-acid reductoisomerase: ilvC.
9) (R)-2,3-Dihydroxy-3-methylpentanoate => (S)-3-Methyl-2-oxopentanoic acid. (R)-2,3-Dihydroxy-3-methylpentanoate <=> (S)-3-Methyl-2-oxopentanoic acid + H2O (R05070, EC 4.2.1.9). Catalysed by dihydroxy-acid dehydratase: ilvD.
10) (S)-3-Methyl-2-oxopentanoic acid <=> L-Isoleucine. L-Isoleucine + 2-Oxoglutarate <=> (S)-3-Methyl-2-oxopentanoic acid + L-Glutamate (R02199, EC 2.6.1.42). Catalysed by branched-chain amino acid aminotransferase: ilvE.

[Reaction sequence 2]
1) Oxaloacetate + Acetyl-CoA => Citrate. Citrate + CoA <=> Acetyl-CoA + H2O + Oxaloacetate (R00351, EC 2.3.3.1). Catalysed by citrate synthase: gltA (BZ21_395).
2) Citrate => Isocitrate. Citrate <=> cis-Aconitate + H2O (R01325, EC 4.2.1.3). Catalysed by aconitate hydratase 2 / 2-methylisocitrate dehydratase: acnB (BZ21_4100); aconitate hydratase A / 2-methylisocitrate dehydratase: acnA (BZ21_1423). Then: Isocitrate <=> cis-Aconitate + H2O (R01900, EC 4.2.1.3). Catalysed by aconitate hydratase 2 / 2-methylisocitrate dehydratase: acnB; aconitate hydratase A / 2-methylisocitrate dehydratase: acnA. Alternatively: Citrate <=> Isocitrate (R01324, EC 4.2.1.3). Catalysed by aconitate hydratase 2 / 2-methylisocitrate dehydratase: acnB; aconitate hydratase A / 2-methylisocitrate dehydratase: acnA.
3) Isocitrate => 2-Oxoglutarate. Isocitrate + NADP+ <=> Oxalosuccinate + NADPH + H+ (R01899, EC 1.1.1.42). Catalysed by isocitrate dehydrogenase: icd (BZ21_1719). Then: Oxalosuccinate <=> 2-Oxoglutarate + CO2 (R00268, EC 1.1.1.42). Catalysed by isocitrate dehydrogenase: icd. Alternatively: Isocitrate + NADP+ <=> 2-Oxoglutarate + CO2 + NADPH + H+ (R00267, EC 1.1.1.42). Catalysed by isocitrate dehydrogenase: icd.

[Reaction sequence 3]
1) L-Glutamate => N-Acetyl-L-glutamate. Acetyl-CoA + L-Glutamate <=> CoA + N-Acetyl-L-glutamate (R00259, EC 2.3.1.1). Catalysed by amino-acid N-acetyltransferase: argA (BZ21_2341).
2) N-Acetyl-L-glutamate => N-Acetyl-L-glutamate 5-phosphate. ATP + N-Acetyl-L-glutamate <=> ADP + N-Acetyl-L-glutamate 5-phosphate (R02649, EC 2.7.2.8). Catalysed by acetylglutamate kinase: argB (BZ21_3453).
3) N-Acetyl-L-glutamate 5-phosphate => N-Acetyl-L-glutamate 5-semialdehyde. N-Acetyl-L-glutamate 5-semialdehyde + Orthophosphate + NADP+ <=> N-Acetyl-L-glutamate 5-phosphate + NADPH + H+ (R03443, EC 1.2.1.38). Catalysed by N-acetyl-gamma-glutamyl-phosphate reductase: argC (BZ21_3452).
4) N-Acetyl-L-glutamate 5-semialdehyde => N-Acetylornithine. N-Acetylornithine + 2-Oxoglutarate <=> N-Acetyl-L-glutamate 5-semialdehyde + L-Glutamate (R02283, EC 2.6.1.11). Catalysed by acetylornithine/N-succinyldiaminopimelate aminotransferase: astC (BZ21_3063).
5) N-Acetylornithine => L-Ornithine. N-Acetylornithine + H2O <=> Acetate + L-Ornithine (R00669, EC 3.5.1.16). Catalysed by acetylornithine deacetylase: argE (BZ21_3451).

[Reaction sequence 4]
1) 3-Methyl-2-oxobutanoic acid + Acetyl-CoA => alpha-Isopropylmalate. alpha-Isopropylmalate + CoA <=> Acetyl-CoA + 3-Methyl-2-oxobutanoic acid + H2O (R01213, EC 2.3.3.13). Catalysed by 2-isopropylmalate synthase: leuA (BZ21_4055).
2) alpha-Isopropylmalate => (2R,3S)-3-Isopropylmalate. alpha-Isopropylmalate <=> 2-Isopropylmaleate + H2O (R03968, EC 4.2.1.33). Catalysed by 3-isopropylmalate/(R)-2-methylmalate dehydratase large subunit: leuC (BZ21_4053); 3-isopropylmalate/(R)-2-methylmalate dehydratase small subunit: leuD (BZ21_4051). Then: (2R,3S)-3-Isopropylmalate <=> 2-Isopropylmaleate + H2O (R04001, EC 4.2.1.33). Catalysed by 3-isopropylmalate/(R)-2-methylmalate dehydratase large subunit: leuC; 3-isopropylmalate/(R)-2-methylmalate dehydratase small subunit: leuD.
3) (2R,3S)-3-Isopropylmalate => 4-Methyl-2-oxopentanoate. (2R,3S)-3-Isopropylmalate + NAD+ <=> (2S)-2-Isopropyl-3-oxosuccinate + NADH + H+ (R04426, EC 1.1.1.85). Catalysed by 3-isopropylmalate dehydrogenase: leuB (BZ21_4054). Then: 4-Methyl-2-oxopentanoate + CO2 <=> (2S)-2-Isopropyl-3-oxosuccinate (R01652). Non-enzymatic.

[Reaction sequence 5]
1) Pyruvate + Thiamin diphosphate => 2-(alpha-Hydroxyethyl)thiamine diphosphate. Pyruvate + Thiamin diphosphate <=> 2-(alpha-Hydroxyethyl)thiamine diphosphate + CO2 (R00014, EC 1.2.4.1, 2.2.1.6). Catalysed by pyruvate dehydrogenase E1 component: aceE (BZ21_4097); acetolactate synthase I/II/III large subunit: ilvB; acetolactate synthase I/III small subunit: ilvN; acetolactate synthase II small subunit: ilvM.
2) 2-(alpha-Hydroxyethyl)thiamine diphosphate + Enzyme N6-(lipoyl)lysine <=> [Dihydrolipoyllysine-residue acetyltransferase] S-acetyldihydrolipoyllysine + Thiamin diphosphate (R03270, EC 1.2.4.1). Catalysed by pyruvate dehydrogenase E1 component: aceE.
3) [Dihydrolipoyllysine-residue acetyltransferase] S-acetyldihydrolipoyllysine => Acetyl-CoA + Enzyme N6-(dihydrolipoyl)lysine. Acetyl-CoA + Enzyme N6-(dihydrolipoyl)lysine <=> CoA + [Dihydrolipoyllysine-residue acetyltransferase] S-acetyldihydrolipoyllysine (R02569, EC 2.3.1.12). Catalysed by pyruvate dehydrogenase E2 component (dihydrolipoyllysine-residue acetyltransferase): aceF (BZ21_4098).
Alternative to steps 1-3: Pyruvate => Acetyl-CoA. Pyruvate + CoA + NAD+ <=> Acetyl-CoA + CO2 + NADH + H+ (R00209, EC 1.2.1.104). Catalysed by pyruvate dehydrogenase E1 component: aceE; dihydrolipoyl dehydrogenase: BZ21_3460, lpdA (BZ21_4099); pyruvate dehydrogenase E2 component (dihydrolipoyllysine-residue acetyltransferase): aceF. Alternatively: 2 Reduced ferredoxin + Acetyl-CoA + CO2 + 2 H+ <=> 2 Oxidized ferredoxin + Pyruvate + CoA (R01196, EC 1.2.7.1). Catalysed by pyruvate-ferredoxin/flavodoxin oxidoreductase: nifJ (BZ21_1533). Alternatively: Pyruvate + CoA + Oxidized flavodoxin <=> Acetyl-CoA + CO2 + Reduced flavodoxin (R10866, EC 1.2.8.1). Catalysed by pyruvate-ferredoxin/flavodoxin oxidoreductase: nifJ.
4) Enzyme N6-(dihydrolipoyl)lysine => Enzyme N6-(lipoyl)lysine. Enzyme N6-(dihydrolipoyl)lysine + NAD+ <=> Enzyme N6-(lipoyl)lysine + NADH + H+ (R07618, EC 1.8.1.4). Catalysed by dihydrolipoyl dehydrogenase: BZ21_3460, lpdA.

[Reaction sequence 6 (genes listed for only part of it)]
1) Pyruvate => (R)-2-Methylmalate. Reaction R07399. No gene is listed for this step.
2) (R)-2-Methylmalate => 2-Methylmaleate. (R)-2-Methylmalate <=> 2-Methylmaleate + H2O (R03896, EC 4.2.1.35). Catalysed by 3-isopropylmalate/(R)-2-methylmalate dehydratase large subunit: leuC; 3-isopropylmalate/(R)-2-methylmalate dehydratase small subunit: leuD.
3) 2-Methylmaleate => D-erythro-3-Methylmalate. 2-Methylmaleate + H2O <=> D-erythro-3-Methylmalate (R03898, EC 4.2.1.35). Catalysed by 3-isopropylmalate/(R)-2-methylmalate dehydratase large subunit: leuC; 3-isopropylmalate/(R)-2-methylmalate dehydratase small subunit: leuD.
4) D-erythro-3-Methylmalate => 2-Oxobutanoate. 2-Oxobutanoate + CO2 + NADH + H+ <=> D-erythro-3-Methylmalate + NAD+ (R00994, EC 1.1.1.85). Catalysed by 3-isopropylmalate dehydrogenase: leuB.

[Further reactions]
L-Aspartate => 4-Phospho-L-aspartate. ATP + L-Aspartate <=> ADP + 4-Phospho-L-aspartate (R00480, EC 2.7.2.4). Catalysed by aspartate kinase: BZ21_2972.
4-Phospho-L-aspartate => L-Aspartate 4-semialdehyde. L-Aspartate 4-semialdehyde + Orthophosphate + NADP+ <=> 4-Phospho-L-aspartate + NADPH + H+ (R02291, EC 1.2.1.11). Catalysed by aspartate-semialdehyde dehydrogenase: asd (BZ21_3127).
2-Oxoglutarate <=> L-Glutamate. L-Alanine + 2-Oxoglutarate <=> Pyruvate + L-Glutamate (R00258, EC 2.6.1.2). Catalysed by alanine-synthesizing transaminase: BZ21_1885.
Links 2-Oxoglutarate + L-Phenylalanine and L-Glutamate + Phenylpyruvate. L-Phenylalanine + 2-Oxoglutarate <=> Phenylpyruvate + L-Glutamate (R00694, EC 2.6.1.1). Catalysed by aspartate aminotransferase: aspC (BZ21_712).
Links 2-Oxoglutarate + L-Tyrosine and L-Glutamate + 3-(4-Hydroxyphenyl)pyruvate. L-Tyrosine + 2-Oxoglutarate <=> 3-(4-Hydroxyphenyl)pyruvate + L-Glutamate (R00734, EC 2.6.1.1). Catalysed by aspartate aminotransferase: aspC.
2-Oxoglutarate => Succinyl-CoA. 2-Oxoglutarate + CoA + NAD+ <=> Succinyl-CoA + CO2 + NADH + H+ (R08549, EC 1.2.1.105). Catalysed by 2-oxoglutarate dehydrogenase E1 component: sucA (BZ21_400); dihydrolipoyl dehydrogenase: BZ21_3460, lpdA; 2-oxoglutarate dehydrogenase E2 component (dihydrolipoamide succinyltransferase): sucB (BZ21_401).
2-Oxoadipate => Glutaryl-CoA. 2-Oxoadipate + CoA + NAD+ <=> Glutaryl-CoA + CO2 + NADH + H+ (R01933, EC 1.2.1.-). Catalysed by dihydrolipoyl dehydrogenase: BZ21_3460, lpdA; 2-oxoglutarate dehydrogenase E2 component (dihydrolipoamide succinyltransferase): sucB.
2-Oxoadipate <=> L-2-Aminoadipate. L-2-Aminoadipate + 2-Oxoglutarate <=> 2-Oxoadipate + L-Glutamate (R01939, EC 2.6.1.39). Catalysed by 2-aminoadipate transaminase: BZ21_1205.
3-Methyl-2-oxobutanoic acid => 2-Methylpropanoyl-CoA. 3-Methyl-2-oxobutanoic acid + CoA + NAD+ <=> 2-Methylpropanoyl-CoA + CO2 + NADH + H+ (R01210, EC 1.2.1.25). Catalysed by dihydrolipoyl dehydrogenase: BZ21_3460, lpdA.
2-Oxobutanoate <=> (S)-2-Aminobutanoate. (S)-2-Aminobutanoate + 2-Oxoglutarate <=> 2-Oxobutanoate + L-Glutamate (R10991, EC 2.6.1.42). Catalysed by branched-chain amino acid aminotransferase: ilvE.
(S)-3-Methyl-2-oxopentanoic acid => (S)-2-Methylbutanoyl-CoA. (S)-3-Methyl-2-oxopentanoic acid + CoA + NAD+ <=> (S)-2-Methylbutanoyl-CoA + CO2 + NADH + H+ (R03171, EC 1.2.1.25). Catalysed by dihydrolipoyl dehydrogenase: BZ21_3460, lpdA.
Oxaloacetate <=> L-Aspartate. L-Aspartate + 2-Oxoglutarate <=> Oxaloacetate + L-Glutamate (R00355, EC 2.6.1.1). Catalysed by aspartate aminotransferase: aspC.
alpha-Isopropylmalate => (2R,3S)-3-Isopropylmalate. (2R,3S)-3-Isopropylmalate <=> alpha-Isopropylmalate (R10170, EC 4.2.1.33). Catalysed by 3-isopropylmalate/(R)-2-methylmalate dehydratase large subunit: leuC; 3-isopropylmalate/(R)-2-methylmalate dehydratase small subunit: leuD.
(2R,3S)-3-Isopropylmalate => 4-Methyl-2-oxopentanoate. (2R,3S)-3-Isopropylmalate + NAD+ <=> 4-Methyl-2-oxopentanoate + CO2 + NADH + H+ (R10052, EC 1.1.1.85). Catalysed by 3-isopropylmalate dehydrogenase: leuB.
4-Methyl-2-oxopentanoate <=> L-Leucine. L-Leucine + 2-Oxoglutarate <=> 4-Methyl-2-oxopentanoate + L-Glutamate (R01090, EC 2.6.1.42). Catalysed by branched-chain amino acid aminotransferase: ilvE.
4-Methyl-2-oxopentanoate => 3-Methylbutanoyl-CoA. 4-Methyl-2-oxopentanoate + CoA + NAD+ <=> 3-Methylbutanoyl-CoA + CO2 + NADH + H+ (R01651, EC 1.2.1.25). Catalysed by dihydrolipoyl dehydrogenase: BZ21_3460, lpdA.
L-Alanine <=> Pyruvate. L-Alanine + Glyoxylate <=> Pyruvate + Glycine (R00369, EC 2.6.1.-). Catalysed by 2-aminoadipate transaminase: BZ21_1205.
2-(2'-Methylthio)ethylmalic acid <=> 3-(2'-Methylthio)ethylmalic acid (R08620, EC 4.2.1.170). Catalysed by 3-isopropylmalate/(R)-2-methylmalate dehydratase large subunit: leuC.
Links 2-Oxo-5-methylthiopentanoic acid and Homomethionine. 2-Oxo-5-methylthiopentanoic acid + L-Amino acid <=> Homomethionine + 2-Oxo acid (R08622, EC 2.6.1.-). Catalysed by branched-chain amino acid aminotransferase: ilvE.
2-(3'-Methylthio)propylmalic acid <=> 3-(3'-Methylthio)propylmalic acid (R08624, EC 4.2.1.170). Catalysed by 3-isopropylmalate/(R)-2-methylmalate dehydratase large subunit: leuC.
Links 2-Oxo-6-methylthiohexanoic acid and Dihomomethionine. 2-Oxo-6-methylthiohexanoic acid + L-Amino acid <=> Dihomomethionine + 2-Oxo acid (R08626, EC 2.6.1.-). Catalysed by branched-chain amino acid aminotransferase: ilvE.
2-(4'-Methylthio)butylmalic acid <=> 3-(4'-Methylthio)butylmalic acid (R08628, EC 4.2.1.170). Catalysed by 3-isopropylmalate/(R)-2-methylmalate dehydratase large subunit: leuC.
2-(5'-Methylthio)pentylmalic acid <=> 3-(5'-Methylthio)pentylmalic acid (R08634, EC 4.2.1.170). Catalysed by 3-isopropylmalate/(R)-2-methylmalate dehydratase large subunit: leuC.
2-(6'-Methylthio)hexylmalic acid <=> 3-(6'-Methylthio)hexylmalic acid (R08641, EC 4.2.1.170). Catalysed by 3-isopropylmalate/(R)-2-methylmalate dehydratase large subunit: leuC.
2-(7'-Methylthio)heptylmalic acid <=> 3-(7'-Methylthio)heptylmalic acid (R08645, EC 4.2.1.170). Catalysed by 3-isopropylmalate/(R)-2-methylmalate dehydratase large subunit: leuC.

This pathway is 2-Oxocarboxylic acid metabolism - Yersinia pseudotuberculosis MD67.
KEGG pathway ypu01210
Class: Pathway map

[Modules complete in this genome]
Valine/isoleucine biosynthesis, pyruvate => valine / 2-oxobutanoate => isoleucine (M00019)
Ornithine biosynthesis, glutamate => ornithine (M00028)
Citrate cycle, first carbon oxidation, oxaloacetate => 2-oxoglutarate (M00010)
Citrate cycle, second carbon oxidation, 2-oxoglutarate => oxaloacetate (M00011)
Leucine biosynthesis, 2-oxoisovalerate => 2-oxoisocaproate (M00432)
Pyruvate oxidation, pyruvate => acetyl-CoA (M00307)
